Cardiolipin Biosynthesis CL(20:5(5Z,8Z,11Z,14Z,17Z)/22:6(4Z,7Z,10Z,13Z,16Z,19Z)/16:0/20:3(11Z,14Z,17Z)) (SMP0343997)

Organism: Mus musculus
Category: Metabolite Pathway / Metabolic

Reactions among these elements:
1. Dihydroxyacetone phosphate + NADH => Glycerol 3-phosphate + NAD; catalyst: Glycerol-3-phosphate dehydrogenase [NAD(+)], cytoplasmic (Gpd1)
2. Eicosapentaenoyl-CoA + Glycerol 3-phosphate => Coenzyme A + LysoPA(20:5(5Z,8Z,11Z,14Z,17Z)/0:0); catalyst: Glycerol-3-phosphate acyltransferase (Gpam)
3. LysoPA(20:5(5Z,8Z,11Z,14Z,17Z)/0:0) + Docosahexaenoyl-CoA => Coenzyme A + PA(20:5(5Z,8Z,11Z,14Z,17Z)/22:6(4Z,7Z,10Z,13Z,16Z,19Z)); catalyst: 1-Acyl-sn-glycerol-3-phosphate acyltransferase epsilon

Proteins:
Glycerol-3-phosphate dehydrogenase [NAD(+)], cytoplasmic (Gpd1, P13707); Glycerol-3-phosphate dehydrogenase [NAD(+)], cytoplasmic (Gpd1, Q5DTS5); 1-Acyl-sn-glycerol-3-phosphate acyltransferase epsilon (Agpat5, Q9D1E8); 1-acyl-sn-glycerol-3-phosphate acyltransferase epsilon (Agpat5, Q8CGN6); Phosphatidate cytidylyltransferase 2 (Cds2, Q99L43); Phosphatidate cytidylyltransferase 2 (Cds2, Q6NSU1); CDP-diacylglycerol--glycerol-3-phosphate 3-phosphatidyltransferase, mitochondrial (Pgs1, Q8BHF7); CDP-diacylglycerol--glycerol-3-phosphate 3-phosphatidyltransferase, mitochondrial (Pgs1, Q8R4R7); Phosphatidylglycerophosphatase and protein-tyrosine phosphatase 1 (Ptpmt1, Q66GT5); Phosphatidylglycerophosphatase and protein-tyrosine phosphatase 1 (Ptpmt1, Q9D622); Glycerol-3-phosphate acyltransferase; Cardiolipin synthase

Genes in the diagram:
Gpam, Crls1

Metabolites:
Coenzyme A; Cytidine monophosphate; Cytidine triphosphate; Dihydroxyacetone phosphate; Docosahexaenoyl-CoA; Eicosapentaenoyl-CoA; Glycerol 3-phosphate; Hydrogen Ion; LysoPA(20:5(5Z,8Z,11Z,14Z,17Z)/0:0); NAD; NADH; PA(20:5(5Z,8Z,11Z,14Z,17Z)/22:6(4Z,7Z,10Z,13Z,16Z,19Z)); PG(16:0/16:0); Phosphate; Pyrophosphate; Water

Description:
Cardiolipin (CL) is an important component of the inner mitochondrial membrane where it constitutes about 20% of the total lipid composition. It is essential for the optimal function of numerous enzymes that are involved in mitochondrial energy metabolism (Wikipedia). Cardiolipin biosynthesis occurs mainly in the mitochondria, but there also exists an alternative synthesis route for CDP-diacylglycerol that takes place in the endoplasmic reticulum. This second route may supplement this pathway. All membrane-localized enzymes are coloured dark green in the image. First, dihydroxyacetone phosphate (or glycerone phosphate) from glycolysis is used by the cytosolic enzyme glycerol-3-phosphate dehydrogenase [NAD(+)] to synthesize sn-glycerol 3-phosphate. Second, the mitochondrial outer membrane enzyme glycerol-3-phosphate acyltransferase esterifies an acyl-group to the sn-1 position of sn-glycerol 3-phosphate to form 1-acyl-sn-glycerol 3-phosphate (lysophosphatidic acid or LPA). Third, the enzyme 1-acyl-sn-glycerol-3-phosphate acyltransferase converts LPA into phosphatidic acid (PA or 1,2-diacyl-sn-glycerol 3-phosphate) by esterifying an acyl-group to the sn-2 position of the glycerol backbone. PA is then transferred to the inner mitochondrial membrane to continue cardiolipin synthesis. Fourth, magnesium-dependent phosphatidate cytidylyltransferase catalyzes the conversion of PA into CDP-diacylglycerol. Fifth, CDP-diacylglycerol--glycerol-3-phosphate 3-phosphatidyltransferase synthesizes phosphatidylglycerophosphate (PGP). Sixth, phosphatidylglycerophosphatase and protein-tyrosine phosphatase dephosphorylates PGP to form phosphatidylglycerol (PG). Last, cardiolipin synthase catalyzes the synthesis of cardiolipin by transferring a phosphatidyl group from a second CDP-diacylglycerol to PG. It requires a divalent metal cation cofactor.

References:
PMID 3027100, PMID 3755721, PMID 3015943, PMID 1721057, PMID 16682971, PMID 16141072